A KEGG organism pathway
Organism: Mycoplasmopsis bovis PG45 (Prokaryotes > Bacteria > Mycoplasmatota > Mycoplasmopsis)
Derived from the reference map by orthology, which does not show that the pathway is active here.

## Reactions
2-Oxoglutarate => Succinyl-CoA. 2-Oxoglutarate + CoA + NAD+ <=> Succinyl-CoA + CO2 + NADH + H+ (R08549, EC 1.2.1.105). Catalysed by dihydrolipoyl dehydrogenase: pdhD (MBOVPG45_0108).
2-Oxoadipate => Glutaryl-CoA. 2-Oxoadipate + CoA + NAD+ <=> Glutaryl-CoA + CO2 + NADH + H+ (R01933, EC 1.2.1.-). Catalysed by dihydrolipoyl dehydrogenase: pdhD.
Pyruvate => Acetyl-CoA. Pyruvate + CoA + NAD+ <=> Acetyl-CoA + CO2 + NADH + H+ (R00209, EC 1.2.1.104). Catalysed by pyruvate dehydrogenase E1 component subunit alpha: pdhA (MBOVPG45_0104); pyruvate dehydrogenase E1 component subunit beta: pdhB (MBOVPG45_0105); dihydrolipoyl dehydrogenase: pdhD.
3-Methyl-2-oxobutanoic acid => 2-Methylpropanoyl-CoA. 3-Methyl-2-oxobutanoic acid + CoA + NAD+ <=> 2-Methylpropanoyl-CoA + CO2 + NADH + H+ (R01210, EC 1.2.1.25). Catalysed by dihydrolipoyl dehydrogenase: pdhD.
(S)-3-Methyl-2-oxopentanoic acid => (S)-2-Methylbutanoyl-CoA. (S)-3-Methyl-2-oxopentanoic acid + CoA + NAD+ <=> (S)-2-Methylbutanoyl-CoA + CO2 + NADH + H+ (R03171, EC 1.2.1.25). Catalysed by dihydrolipoyl dehydrogenase: pdhD.
4-Methyl-2-oxopentanoate => 3-Methylbutanoyl-CoA. 4-Methyl-2-oxopentanoate + CoA + NAD+ <=> 3-Methylbutanoyl-CoA + CO2 + NADH + H+ (R01651, EC 1.2.1.25). Catalysed by dihydrolipoyl dehydrogenase: pdhD.

Name of this pathway: 2-Oxocarboxylic acid metabolism - Mycoplasmopsis bovis PG45
KEGG pathway mbv01210
Class: Pathway map
